2-Oxocarboxylic acid metabolism in Arabidopsis thaliana
Subsystem of Model Exported from COBRA Toolbox (emilpaulitz/PCM), a genome-scale metabolic model of Arabidopsis thaliana. It holds 35 reactions and 33 genes.

- Adenosine 5-triphosphate + Aspartate -> Adenosine 5-diphosphate + Aspartyl-4-phosphate in the chloroplast. ATP:L-aspartate 4-phosphotransferase (EC 2.7.2.4), encoded by AXG93_3415s1120.
- Adenosine 5-triphosphate + H+, proton + N-Acetyl-L-glutamate <-> Adenosine 5-diphosphate + N-Acetyl-L-glutamate 5-phosphate in the chloroplast. ATP:N-acetyl-L-glutamate 5-phosphotransferase (EC 2.7.2.8), encoded by AXG93_2752s1960.
- Nicotinamide adenine dinucleotide phosphate + Orthophosphate + H+, proton + N-Acetyl-L-glutamate 5-semialdehyde <-> Nicotinamide adenine dinucleotide phosphate - reduced + N-Acetyl-L-glutamate 5-phosphate in the chloroplast. N-acetyl-L-glutamate-5-semialdehyde:NADP+ 5-oxidoreductase (phosphrylating) (EC 1.2.1.38), no gene assigned.
- Nicotinamide adenine dinucleotide phosphate + Orthophosphate + Aspartate 4-semialdehyde <-> Nicotinamide adenine dinucleotide phosphate - reduced + H+, proton + Aspartyl-4-phosphate in the chloroplast. L-Aspartate-4-semialdehyde:NADP+ oxidoreductase (phosphorylating) (EC 1.2.1.11), no gene assigned.
- Glutamate + H+, proton + N-Acetylornithine -> L-Ornithine + N-Acetyl-L-glutamate in the chloroplast. N2-Acetyl-L-ornithine:L-glutamate N-acetyltransferase (EC 2.3.1.35), encoded by AXG93_1502s1210.
- [FA0705] CoA 2:0 [Acetyl coenzyme A] + Glutamate + H+, proton <-> Coenzyme A + N-Acetyl-L-glutamate in the chloroplast. acetyl-CoA:L-glutamate N-acetyltransferase (EC 2.3.1.1), encoded by AT2G37500 [At2g37500] or NAGS2 [At4g37670] or NAGS1 [At2g22910].
- alpha-Ketoglutarate, 2-Oxoglutarate + H+, proton + N-Acetylornithine <-> Glutamate + N-Acetyl-L-glutamate 5-semialdehyde in the chloroplast. N2-Acetyl-L-ornithine:2-oxoglutarate aminotransferase (EC 2.6.1.11), encoded by AXG93_1962s1670.
- alpha-Ketoglutarate, 2-Oxoglutarate + Aspartate <-> Glutamate + Oxaloacetate in the chloroplast. L-Aspartate:2-oxoglutarate aminotransferase (EC 2.6.1.1), encoded by lcl_LVLJ01001380.1_prot_OAE29901.1_17047.
- alpha-Ketoglutarate, 2-Oxoglutarate + Phenylalanine <-> Glutamate + Phenylpyruvate in the chloroplast. L-Phenylalanine:2-oxoglutarate aminotransferase (EC 2.6.1.1, 2.6.1.9), encoded by lcl_LVLJ01001380.1_prot_OAE29901.1_17047.
- alpha-Ketoglutarate, 2-Oxoglutarate + L-Leucine <-> Glutamate + 4-Methyl-2-oxopentanoate in the chloroplast. L-Leucine:2-oxoglutarate aminotransferase (EC 2.6.1.42), no gene assigned.
- alpha-Ketoglutarate, 2-Oxoglutarate + L-Valine <-> Glutamate + 3-Methyl-2-oxobutanoate in the chloroplast. L-Valine:2-oxoglutarate aminotransferase (EC 2.6.1.42), no gene assigned.
- H2O, water + [FA0705] CoA 2:0 [Acetyl coenzyme A] + 3-Methyl-2-oxobutanoate -> Coenzyme A + H+, proton + alpha-Isopropylmalate in the chloroplast. acetyl-CoA:3-methyl-2-oxobutanoate C-acetyltransferase (thioester-hydrolysing, carboxymethyl-forming); (EC 2.3.3.13), encoded by AXG93_1200s1730.
- 2 H+, proton + alpha-Isopropylmalate <-> H2O, water + 2-Isopropylmaleate in the chloroplast. 2-Isopropylmalate hydro-lyase (EC 4.2.1.33), encoded by AT2G43090 [At2g43090] and IIL1 [At4g13430].
- H2O, water + [FA0705] CoA 2:0 [Acetyl coenzyme A] + Oxaloacetate -> Coenzyme A + H+, proton + Citrate in the chloroplast. acetyl-CoA:oxaloacetate C-acetyltransferase (thioester-hydrolysing) (EC 2.3.3.1, 2.3.3.3, 2.3.3.5, 2.3.3.16), no gene assigned.
- 2 H+, proton + (2R,3S)-3-Isopropylmalate <-> H2O, water + 2-Isopropylmaleate in the chloroplast. 3-Isopropylmalate hydro-lyase (EC 4.2.1.33), encoded by AT2G43090 [At2g43090] and IIL1 [At4g13430].
- Citrate <-> H2O, water + cis-Aconitate in the chloroplast. citrate hydro-lyase (cis-aconitate-forming) (EC 4.2.1.3), encoded by lcl_LVLJ01000725.1_prot_OAE32838.1_1625.
- Isocitrate <-> H2O, water + cis-Aconitate in the chloroplast. isocitrate hydro-lyase (cis-aconitate-forming) (EC 4.2.1.3), encoded by lcl_LVLJ01000725.1_prot_OAE32838.1_1625.
- (R)-2,3-dihydroxy-3-methylbutanoate <-> H2O, water + 3-Methyl-2-oxobutanoate in the chloroplast. (R)-2,3-Dihydroxy-3-methylbutanoate hydro-lyase (EC 4.2.1.9), no gene assigned.
- H2O, water + 2-Methylmaleate -> D-erythro-3-Methylmalate in the chloroplast. 2-methylmaleate hydratase; (EC 4.2.1.35), encoded by GRMZM5G840002_T02.CDS or GRMZM2G370852_T03.CDS or GRMZM2G010044_T01.CDS or GRMZM2G370852_T01.CDS or GRMZM5G840002_T03.CDS or GRMZM5G840002_T01.CDS. Evidence and GPR from Uniprot or BRENDA
- Nicotinamide adenine dinucleotide - reduced + CO2, carbon dioxide + 2 H+, proton + 2-Oxobutanoate <-> Nicotinamide adenine dinucleotide + D-erythro-3-Methylmalate in the chloroplast. (2R,3S)-3-methylmalate:NAD+ oxidoreductase (EC 1.1.1.85), encoded by IMD1 [At5g14200] or IMD3 [At1g31180] or IMD2 [At1g80560].
- H2O, water + Pyruvate + [FA0705] CoA 2:0 [Acetyl coenzyme A] + H+, proton -> Coenzyme A + (R)-2-Methylmalate in the chloroplast. rxn05109 (EC 2.3.3.21), encoded by unknown gene. Evidence and GPR from Uniprot or BRENDA
- (R)-2-Methylmalate -> H2O, water + 2-Methylmaleate in the chloroplast. (R)-2-methylmalate hydro-lyase (2-methylmaleate-forming) (EC 4.2.1.35), encoded by GRMZM5G840002_T02.CDS or GRMZM2G010044_T03.CDS or GRMZM2G370852_T01.CDS or GRMZM2G010044_T02.CDS or GRMZM2G370852_T03.CDS or GRMZM2G010044_T01.CDS or GRMZM2G010044_T04.CDS or GRMZM5G840002_T03.CDS or GRMZM5G840002_T01.CDS. Evidence and GPR from Uniprot or BRENDA
- H2O, water + N-Acetylornithine -> Acetate + L-Ornithine + H+, proton in the chloroplast. N2-acetyl-L-ornithine amidohydrolase (EC 3.5.1.14, 3.5.1.16), encoded by Potri.001G143200 or Potri.003G091100. Evidence and GPR from Uniprot or BRENDA
- Nicotinamide adenine dinucleotide + H+, proton + (2R,3S)-3-Isopropylmalate -> Nicotinamide adenine dinucleotide - reduced + (2S)-2-Isopropyl-3-oxosuccinate in the chloroplast. (2R,3S)-3-isopropylmalate:NAD+ oxidoreductase (EC 1.1.1.85), encoded by AXG93_3818s1320.
- (2S)-2-Isopropyl-3-oxosuccinate -> CO2, carbon dioxide + H+, proton + 4-Methyl-2-oxopentanoate in the chloroplast. 2-Oxo-4-methyl-3-carboxypentanoate decarboxylation (EC 1.1.1.85), encoded by AXG93_3818s1320.
- Nicotinamide adenine dinucleotide phosphate + (R)-2,3-dihydroxy-3-methylbutanoate <-> Nicotinamide adenine dinucleotide phosphate - reduced + H+, proton + 3-Hydroxy-3-methyl-2-oxobutanoic acid in the chloroplast. (R)-2,3-Dihydroxy-3-methylbutanoate:NADP+ oxidoreductase (isomerizing) (EC 1.1.1.86), encoded by lcl_LVLJ01003591.1_prot_OAE20692.1_2304.
- Nicotinamide adenine dinucleotide phosphate + (R)-2,3-Dihydroxy-3-methylpentanoate <-> Nicotinamide adenine dinucleotide phosphate - reduced + H+, proton + (R)-3-Hydroxy-3-methyl-2-oxopentanoate in the chloroplast. (R)-2,3-Dihydroxy-3-methylpentanoate:NADP+ oxidoreductase (isomerizing) (EC 1.1.1.86), encoded by lcl_LVLJ01003591.1_prot_OAE20692.1_2304.
- Pyruvate + 2 H+, proton + 2-Oxobutanoate -> CO2, carbon dioxide + (S)-2-Aceto-2-hydroxybutanoate in the chloroplast. pyruvate:2-oxobutanoate acetaldehydetransferase (decarboxylating) (EC 2.2.1.6), no gene assigned.
- (S)-2-Aceto-2-hydroxybutanoate <-> (R)-3-Hydroxy-3-methyl-2-oxopentanoate in the chloroplast. (S)-2-Aceto-2-hydroxybutanoate:NADP+ oxidoreductase (isomerizing) (EC 1.1.1.86), encoded by lcl_LVLJ01003591.1_prot_OAE20692.1_2304.
- Nicotinamide adenine dinucleotide phosphate + Isocitrate <-> Nicotinamide adenine dinucleotide phosphate - reduced + CO2, carbon dioxide + alpha-Ketoglutarate, 2-Oxoglutarate in the chloroplast. Isocitrate:NADP+ oxidoreductase (decarboxylating) (EC 1.1.1.42), no gene assigned.
- Nicotinamide adenine dinucleotide + Coenzyme A + alpha-Ketoglutarate, 2-Oxoglutarate -> Nicotinamide adenine dinucleotide - reduced + CO2, carbon dioxide + Succinyl-CoA in the chloroplast. 2-oxoglutarate:NAD+ 2-oxidoreductase (CoA-succinylating); (EC 1.2.1.105), encoded by GRMZM2G152958_T02.CDS or GRMZM2G152958_T01.CDS or GRMZM2G145595_T02.CDS or GRMZM2G145595_T01.CDS or GRMZM2G073774_T01.CDS. Evidence and GPR from Uniprot or BRENDA
- Citrate <-> Isocitrate in the chloroplast. citrate hydroxymutase (EC 4.2.1.3), encoded by lcl_LVLJ01000725.1_prot_OAE32838.1_1625.
- (2R,3S)-3-Isopropylmalate <-> alpha-Isopropylmalate in the chloroplast. (2R,3S)-3-isopropylmalate hydro-lyase (2-isopropylmaleate-forming) (EC 4.2.1.33), encoded by AT2G43090 [At2g43090] and IIL1 [At4g13430].
- (R)-2,3-Dihydroxy-3-methylpentanoate -> H2O, water + (S)-3-Methyl-2-oxopentanoic acid in the chloroplast. (R)-2,3-Dihydroxy-3-methylpentanoate hydro-lyase (EC 4.2.1.9), no gene assigned.
- Nicotinamide adenine dinucleotide + (2R,3S)-3-Isopropylmalate -> Nicotinamide adenine dinucleotide - reduced + CO2, carbon dioxide + 4-Methyl-2-oxopentanoate in the chloroplast. (2R,3S)-3-isopropylmalate:NAD+ oxidoreductase (EC 1.1.1.85), encoded by AXG93_3818s1320.

Genes: lcl_LVLJ01001380.1_prot_OAE29901.1_17047, AXG93_3415s1120, AXG93_1200s1730, lcl_LVLJ01000725.1_prot_OAE32838.1_1625, AXG93_3818s1320, AXG93_1502s1210, AXG93_1962s1670, AXG93_2752s1960, AT2G43090, IIL1, lcl_LVLJ01003591.1_prot_OAE20692.1_2304, AT2G37500, NAGS2, NAGS1, IMD1, IMD3, IMD2, GRMZM5G840002_T02.CDS, GRMZM2G010044_T03.CDS, GRMZM2G370852_T01.CDS, GRMZM2G010044_T02.CDS, GRMZM2G370852_T03.CDS, GRMZM2G010044_T01.CDS, GRMZM2G010044_T04.CDS, GRMZM5G840002_T03.CDS, GRMZM5G840002_T01.CDS, GRMZM2G152958_T02.CDS, GRMZM2G152958_T01.CDS, GRMZM2G145595_T02.CDS, GRMZM2G145595_T01.CDS, GRMZM2G073774_T01.CDS, Potri.001G143200, Potri.003G091100